Xylene degradation in an organism or community that the file does not name
Subsystem of iPB890 (Fxe/biomodels), a genome-scale metabolic model of an organism or community that the file does not name. It holds 9 reactions and 5 genes.

reaction | equation | compartment | EC | gene rule | PMID
R05290: benzoate 1,2-dioxygenase | Oxygen + H+ + NADH + Toluate → NAD+ + cis-1,2-Dihydroxy-4-methylcyclohexa-3,5-diene-1-carboxylate | cytoplasm | 1.14.12.- | PST1667 and PST1668 and PST1669 | -
R05292: cis-1,2-Dihydroxy-4-methylcyclohexa-3,5-diene-1-carboxylate:NAD+ oxidoreductase (decarboxylating) | NAD+ + cis-1,2-Dihydroxy-4-methylcyclohexa-3,5-diene-1-carboxylate → CO2 + H+ + NADH + 4-Methylcatechol | cytoplasm | 1.3.1.67 | PST1670 | -
R05299: 4-Methylcatechol:oxygen 1,2-oxidoreductase(decyclizing) | Oxygen + 4-Methylcatechol → 3-Methyl-cis,cis-hexadienedioate | cytoplasm | 1.13.11.1 | PST1674 | -
R05293: cis-1,2-Dihydroxy-4-methylcyclohexa-3,5-diene-1-carboxylate:NADP+ oxidoreductase (decarboxylating) | NADP+ + cis-1,2-Dihydroxy-4-methylcyclohexa-3,5-diene-1-carboxylate → CO2 + NADPH + H+ + 4-Methylcatechol | cytoplasm | 1.3.1.67 | PST1670 | -
R05291: rxn03603 | Oxygen + NADPH + H+ + Toluate → NADP+ + cis-1,2-Dihydroxy-4-methylcyclohexa-3,5-diene-1-carboxylate | cytoplasm | 1.14.12.- | PST1667 and PST1668 and PST1669 | -
R05428: rxn03728 | Oxygen + H+ + NADH + Toluate → NAD+ + 1,2-Dihydroxy-6-methylcyclohexa-3,5-dienecarboxylate | cytoplasm | 1.14.12.- | PST1667 and PST1668 and PST1669 | -
R05314: 1,2-Dihydroxy-6-methylcyclohexa-3,5-dienecarboxylate:NAD+ oxidoreductase (decarboxylating) | NAD+ + 1,2-Dihydroxy-6-methylcyclohexa-3,5-dienecarboxylate ⇌ CO2 + H+ + NADH + 2,3-Dihydroxytoluene | cytoplasm | 1.3.1.68 | PST1670 | -
R05309: 1,6-dihydroxy-5-methylcyclohexa-2,4-dienecarboxylate:NAD+ oxidoreductase (decarboxylating) | NAD+ + 1,6-Dihydroxy-5-methylcyclohexa-2,4-dienecarboxylate ⇌ CO2 + H+ + NADH + 2,3-Dihydroxytoluene | cytoplasm | 1.3.1.- | PST1670 | -
R05665: benzoate 1,2-dioxygenase | Oxygen + H+ + NADH + m-Methylbenzoate → NAD+ + 1,6-Dihydroxy-5-methylcyclohexa-2,4-dienecarboxylate | cytoplasm | 1.14.12.- | PST1667 and PST1668 and PST1669 | -